# Arabinogalactan biosynthesis - Mycobacterium - Bifidobacterium longum subsp. infantis ATCC 15697 (JGI)
KEGG pathway bln00572
Organism: Bifidobacterium longum subsp. infantis ATCC 15697 (JGI) (Prokaryotes > Bacteria > Actinomycetota > Bifidobacterium)
The steps and any description are KEGG's general ones. This genome's genes are matched to them by orthology.
Class: Metabolism > Glycan biosynthesis and metabolism

[Galactofuranan biosynthesis, decaprenyl phosphate + UDP-GlcNAc (+ dTDP-Rha/UDP-Galf) => GL-5 (module M00888, partly present)]
1) Decaprenol phosphate + UDP-N-acetyl-D-glucosamine => GlcNAc-pyrophosphoryldecaprenol. UDP-N-acetyl-D-glucosamine + Decaprenol phosphate <=> UMP + GlcNAc-pyrophosphoryldecaprenol (R12075, EC 2.7.8.35). Catalysed by UDP-GlcNAc:undecaprenyl-phosphate/decaprenyl-phosphate GlcNAc-1-phosphate transferase: Blon_0583.
2) GlcNAc-pyrophosphoryldecaprenol + dTDP-L-rhamnose => Rhamnosyl-N-acetyl-glucosaminyl-decaprenyl diphosphate. Reaction R12077. No gene is listed for this step.
3) Rhamnosyl-N-acetyl-glucosaminyl-decaprenyl diphosphate + UDP-alpha-D-galactofuranose => Glycolipid 3. UDP-alpha-D-galactofuranose + Rhamnosyl-N-acetyl-glucosaminyl-decaprenyl diphosphate <=> UDP + Glycolipid 3 (R12078, EC 2.4.1.287). Catalysed by rhamnopyranosyl-N-acetylglucosaminyl-diphospho-decaprenol beta-1,3/1,4-galactofuranosyltransferase: Blon_0724.
4) Glycolipid 3 => Glycolipid 4. UDP-alpha-D-galactofuranose + Glycolipid 3 <=> UDP + Glycolipid 4 (R12079, EC 2.4.1.287). Catalysed by rhamnopyranosyl-N-acetylglucosaminyl-diphospho-decaprenol beta-1,3/1,4-galactofuranosyltransferase: Blon_0724.
5) Glycolipid 4 => Glycolipid 5. Reaction R12080. No gene is listed for this step.
